Results_151015_negative_control_0.25_iMM904_NADcorrected_1127_FTHFLm (tlawrence3/Tasmanian-Devil): Cysteine Metabolism
Organism: Saccharomyces cerevisiae S288C
6 reactions and 9 genes.
The model file names no subsystems; reactions are grouped by the subsystem or pathway that their identifiers have in BiGG, VMH, KEGG or MetaCyc, so a group may be only a fragment of its pathway.

reaction | equation | compartment | EC | gene rule | PMID
R_CYSS: Cysteine synthase | O Acetyl L serine + Hydrogen_sulfide => Acetate + L_Cysteine + H | cytosol | 2.5.1.47, 2.5.1.65 | MCY1 | -
R_SLFAT: Sulfate adenylyltransferase  ADP | ADP + H + Sulfate <=> Adenosine 5 phosphosulfate + Phosphate | cytosol | 2.7.7.5 | APA1 | -
R_ADSK: Adenylyl-sulfate kinase | Adenosine 5 phosphosulfate + ATP => ADP + H + 3 Phosphoadenylyl sulfate | cytosol | 2.7.1.25 | MET14 | -
R_PAPSR: Phosphoadenylyl-sulfate reductase (thioredoxin) | 3 Phosphoadenylyl sulfate + Reduced_thioredoxin => 2 H + Adenosine 3 5 bisphosphate + Sulfite + Oxidized_thioredoxin | cytosol | 1.8.4.8 | (MET16 and TRX1) or (MET16 and TRX2) | -
R_BPNT: 3',5'-bisphosphate nucleotidase | H2O + Adenosine 3 5 bisphosphate => AMP + Phosphate | cytosol | 3.1.3.7, 3.1.3.97 | MET22 | -
R_SULR: Sulfite reductase (NADPH2) | 3 H2O + Hydrogen_sulfide + 3 NADP+ <=> 5 H + 3 Nicotinamide adenine dinucleotide phosphate reduced + Sulfite | cytosol | 1.8.1.2 | MET10 or MET5 | -